Pathway: Pyruvate metabolism - Serratia marcescens subsp. marcescens Db11
KEGG pathway smac00620
Organism: Serratia marcescens subsp. marcescens Db11 (Prokaryotes > Bacteria > Enterobacteria > Serratia)
Genes are placed on KEGG's reference pathway by orthology. The organism may not use every step.
Class: Metabolism > Carbohydrate metabolism

Pyruvate oxidation, pyruvate => acetyl-CoA (module M00307, complete in this genome)
(1) Pyruvate + Thiamin diphosphate => 2-(alpha-Hydroxyethyl)thiamine diphosphate. Pyruvate + Thiamin diphosphate <=> 2-(alpha-Hydroxyethyl)thiamine diphosphate + CO2 (R00014, EC 1.2.4.1). Catalysed by pyruvate dehydrogenase E1 component: SMDB11_2297, aceE (SMDB11_3419).
(2) 2-(alpha-Hydroxyethyl)thiamine diphosphate + Enzyme N6-(lipoyl)lysine <=> [Dihydrolipoyllysine-residue acetyltransferase] S-acetyldihydrolipoyllysine + Thiamin diphosphate (R03270, EC 1.2.4.1). Catalysed by pyruvate dehydrogenase E1 component: SMDB11_2297, aceE.
(3) [Dihydrolipoyllysine-residue acetyltransferase] S-acetyldihydrolipoyllysine <=> Acetyl-CoA + Enzyme N6-(dihydrolipoyl)lysine. Acetyl-CoA + Enzyme N6-(dihydrolipoyl)lysine <=> CoA + [Dihydrolipoyllysine-residue acetyltransferase] S-acetyldihydrolipoyllysine (R02569, EC 2.3.1.12). Catalysed by pyruvate dehydrogenase E2 component (dihydrolipoyllysine-residue acetyltransferase): aceF (SMDB11_3418).
* Alternative to steps 1-3: Pyruvate => Acetyl-CoA. Pyruvate + CoA + NAD+ <=> Acetyl-CoA + CO2 + NADH + H+ (R00209, EC 1.2.1.104). Catalysed by pyruvate dehydrogenase E1 component: SMDB11_2297, aceE; dihydrolipoyl dehydrogenase: lpdA (SMDB11_3417), SMDB11_3999; pyruvate dehydrogenase E2 component (dihydrolipoyllysine-residue acetyltransferase): aceF. Alternatively: 2 Reduced ferredoxin + Acetyl-CoA + CO2 + 2 H+ <=> 2 Oxidized ferredoxin + Pyruvate + CoA (R01196, EC 1.2.7.1). Catalysed by pyruvate-ferredoxin/flavodoxin oxidoreductase: SMDB11_1856. Alternatively: Pyruvate + CoA + Oxidized flavodoxin <=> Acetyl-CoA + CO2 + Reduced flavodoxin (R10866, EC 1.2.8.1). Catalysed by pyruvate-ferredoxin/flavodoxin oxidoreductase: SMDB11_1856.
(4) Enzyme N6-(dihydrolipoyl)lysine <=> Enzyme N6-(lipoyl)lysine. Enzyme N6-(dihydrolipoyl)lysine + NAD+ <=> Enzyme N6-(lipoyl)lysine + NADH + H+ (R07618, EC 1.8.1.4). Catalysed by dihydrolipoyl dehydrogenase: lpdA, SMDB11_3999.

Phosphate acetyltransferase-acetate kinase pathway, acetyl-CoA => acetate (module M00579, complete in this genome)
(1) Acetyl-CoA <=> Acetyl phosphate. Acetyl-CoA + Orthophosphate <=> CoA + Acetyl phosphate (R00230, EC 2.3.1.8). Catalysed by phosphate acetyltransferase: pta (SMDB11_2709).
(2) Acetyl phosphate <=> Acetate. ATP + Acetate <=> ADP + Acetyl phosphate (R00315, EC 2.7.2.1). Catalysed by acetate kinase: ackA (SMDB11_2708).

CAM (Crassulacean acid metabolism), dark (module M00168, complete in this genome)
(1) Phosphoenolpyruvate + CO2 => Oxaloacetate. Orthophosphate + Oxaloacetate <=> H2O + Phosphoenolpyruvate + CO2 (R00345, EC 4.1.1.31). Catalysed by phosphoenolpyruvate carboxylase: ppc (SMDB11_4007).
(2) Oxaloacetate <=> (S)-Malate. (S)-Malate + NAD+ <=> Oxaloacetate + NADH + H+ (R00342, EC 1.1.1.37). Catalysed by malate dehydrogenase: mdh (SMDB11_4522).

Further reactions
* (S)-Malate <=> Pyruvate + CO2. (S)-Malate + NADP+ <=> Pyruvate + CO2 + NADPH + H+ (R00216, EC 1.1.1.40). Catalysed by malate dehydrogenase (oxaloacetate-decarboxylating)(NADP+): maeB (SMDB11_2870).
* Pyruvate <=> Phosphoenolpyruvate. ATP + Pyruvate + H2O <=> AMP + Phosphoenolpyruvate + Orthophosphate (R00199, EC 2.7.9.2). Catalysed by pyruvate, water dikinase: ppsA (SMDB11_1448).
* Phosphoenolpyruvate => Pyruvate. ATP + Pyruvate <=> ADP + Phosphoenolpyruvate (R00200, EC 2.7.1.40). Catalysed by pyruvate kinase: pykF (SMDB11_1461), pykA (SMDB11_2038).
* Acetyl phosphate => Acetate. Acetyl phosphate + H2O <=> Acetate + Orthophosphate (R00317, EC 3.6.1.7). Catalysed by acylphosphatase: SMDB11_1048.
* Acetyl-CoA + Formate <=> Pyruvate. Acetyl-CoA + Formate <=> CoA + Pyruvate (R00212, EC 2.3.1.54). Catalysed by formate C-acetyltransferase: pflB (SMDB11_0985).
* Acetate <=> Acetyl adenylate. ATP + Acetate <=> Diphosphate + Acetyl adenylate (R00316, EC 6.2.1.1). Catalysed by acetyl-CoA synthetase: acs (SMDB11_4400).
* Acetyl adenylate <=> Acetyl-CoA. Acetyl adenylate + CoA <=> AMP + Acetyl-CoA (R00236, EC 6.2.1.1). Catalysed by acetyl-CoA synthetase: acs.
* Acetyl-CoA => Acetoacetyl-CoA. 2 Acetyl-CoA <=> CoA + Acetoacetyl-CoA (R00238, EC 2.3.1.9). Catalysed by acetyl-CoA C-acetyltransferase: SMDB11_4664.
* Acetyl-CoA => (S)-Malate. (S)-Malate + CoA <=> Acetyl-CoA + H2O + Glyoxylate (R00472, EC 2.3.3.9). Catalysed by malate synthase: aceB (SMDB11_3753).
* (S)-Malate <=> Pyruvate. (S)-Malate + NAD+ <=> Pyruvate + CO2 + NADH + H+ (R00214, EC 1.1.1.38). Catalysed by malate dehydrogenase (oxaloacetate-decarboxylating): sfcA (SMDB11_0834).
* Pyruvate => Acetate. Pyruvate + Ubiquinone + H2O <=> Acetate + Ubiquinol + CO2 (R03145, EC 1.2.5.1). Catalysed by pyruvate dehydrogenase (quinone): poxB (SMDB11_0958).
* Acetyl-CoA => Malonyl-CoA. ATP + Acetyl-CoA + HCO3- <=> ADP + Orthophosphate + Malonyl-CoA (R00742, EC 6.4.1.2). Catalysed by acetyl-CoA carboxylase, biotin carboxylase subunit: accC (SMDB11_3669); acetyl-CoA carboxylase carboxyl transferase subunit alpha: accA (SMDB11_3162); acetyl-CoA carboxylase carboxyl transferase subunit beta: accD (SMDB11_2732); acetyl-CoA carboxylase biotin carboxyl carrier protein: accB (SMDB11_3668).
* Acetyl-CoA => alpha-Isopropylmalate. alpha-Isopropylmalate + CoA <=> Acetyl-CoA + 3-Methyl-2-oxobutanoic acid + H2O (R01213, EC 2.3.3.13). Catalysed by 2-isopropylmalate synthase: leuA (SMDB11_0058), SMDB11_1133.
* Pyruvate <=> (R)-Lactate. (R)-Lactate + Quinone <=> Pyruvate + Hydroquinone (R11591, EC 1.1.5.12). Catalysed by D-lactate dehydrogenase (quinone): dld (SMDB11_0622).
* (R)-Lactate <=> Pyruvate. (R)-Lactate + NAD+ <=> Pyruvate + NADH + H+ (R00704, EC 1.1.1.28). Catalysed by D-lactate dehydrogenase (quinone): dld; D-lactate dehydrogenase: ldhA (SMDB11_1852).
* Oxaloacetate <=> Phosphoenolpyruvate. ATP + Oxaloacetate <=> ADP + Phosphoenolpyruvate + CO2 (R00341, EC 4.1.1.49). Catalysed by phosphoenolpyruvate carboxykinase (ATP): pckA (SMDB11_1364), SMDB11_3863.
* Phosphoenolpyruvate => Pyruvate. Nucleoside triphosphate + Pyruvate <=> NDP + Phosphoenolpyruvate (R02320, EC 2.7.1.40). Catalysed by pyruvate kinase: pykF, pykA.
* (S)-Malate <=> Fumarate. (S)-Malate <=> Fumarate + H2O (R01082, EC 4.2.1.2). Catalysed by fumarate hydratase, class I: fumA (SMDB11_3428); fumarate hydratase, class II: fumC (SMDB11_1536).
* Fumarate => Succinate. Quinone + Succinate <=> Hydroquinone + Fumarate (R02164, EC 1.3.5.1). Catalysed by succinate dehydrogenase flavoprotein subunit: frdA (SMDB11_4467); succinate dehydrogenase iron-sulfur subunit: frdB (SMDB11_4466); succinate dehydrogenase subunit C: frdC (SMDB11_4465); succinate dehydrogenase subunit D: frdD (SMDB11_4464).
* (S)-Malate <=> Oxaloacetate. (S)-Malate + FAD <=> Oxaloacetate + FADH2 (R01257, EC 1.1.5.4). Catalysed by malate dehydrogenase (quinone): mqo (SMDB11_0794).
* (S)-Lactate => Pyruvate. (S)-Lactate + 2 Ferricytochrome c <=> Pyruvate + 2 Ferrocytochrome c + 2 H+ (R00196, EC 1.1.2.3). Catalysed by L-lactate dehydrogenase (cytochrome): lctD (SMDB11_3247).
* Ethanol <=> Acetaldehyde. Ethanol + NADP+ <=> Acetaldehyde + NADPH + H+ (R00746, EC 1.1.1.2). Catalysed by alcohol dehydrogenase (NADP+): SMDB11_3695.
* Acetaldehyde <=> Acetyl-CoA. Acetaldehyde + CoA + NAD+ <=> Acetyl-CoA + NADH + H+ (R00228, EC 1.2.1.10). Catalysed by acetaldehyde dehydrogenase / alcohol dehydrogenase: adhE (SMDB11_1973).
* Acetaldehyde <=> Acetate. Acetaldehyde + NAD+ + H2O <=> Acetate + NADH + H+ (R00710, EC 1.2.1.3). Catalysed by aldehyde dehydrogenase (NAD+): SMDB11_1578.
* Acetaldehyde <=> Acetate. Acetaldehyde + NADP+ + H2O <=> Acetate + NADPH + H+ (R00711, EC 1.2.1.-). Catalysed by aldehyde dehydrogenase: aldA (SMDB11_1665).
* Ethanol <=> Acetaldehyde. Ethanol + NAD+ <=> Acetaldehyde + NADH + H+ (R00754, EC 1.1.1.1). Catalysed by S-(hydroxymethyl)glutathione dehydrogenase / alcohol dehydrogenase: SMDB11_0823; acetaldehyde dehydrogenase / alcohol dehydrogenase: adhE; alcohol dehydrogenase, propanol-preferring: adhP (SMDB11_1664).
* (R)-S-Lactoylglutathione => (R)-Lactate. (R)-S-Lactoylglutathione + H2O <=> Glutathione + (R)-Lactate (R01736, EC 3.1.2.6). Catalysed by hydroxyacylglutathione hydrolase: gloB (SMDB11_0192), SMDB11_1012.
* (R)-Lactaldehyde <=> Methylglyoxal. (R)-Lactaldehyde + NAD+ <=> Methylglyoxal + NADH + H+ (R02527, EC 1.1.1.79). Catalysed by glyoxylate/hydroxypyruvate reductase: SMDB11_1201.
* Methylglyoxal => (R)-Lactate. (R)-Lactate <=> Methylglyoxal + H2O (R09796, EC 4.2.1.130). Catalysed by D-lactate dehydratase / protein deglycase: SMDB11_2472.
* (R)-S-Lactoylglutathione <=> Methylglyoxal. (R)-S-Lactoylglutathione <=> Glutathione + Methylglyoxal (R02530, EC 4.4.1.5). Catalysed by lactoylglutathione lyase: SMDB11_0258, gloA (SMDB11_1475), SMDB11_1891.
* Ethanol => Acetaldehyde. Ethanol + Ubiquinone <=> Acetaldehyde + Ubiquinol (R09479, EC 1.1.5.5). Catalysed by alcohol dehydrogenase (quinone), cytochrome c subunit: SMDB11_1409.

Other genes on the map
* tkrA (SMDB11_4168): 2-ketogluconate reductase [K00090; EC 1.1.1.79, 1.1.1.81, 1.1.1.215]

Compounds on the reference map, across all species
Pyruvate; Acetyl-CoA; Acetate; Oxaloacetate; Succinate; Formate; Thiamin diphosphate; Phosphoenolpyruvate; Malonyl-CoA; Acetaldehyde; Fumarate; (S)-Malate; (S)-Lactate; Acetyl phosphate; (R)-Lactate; Acetoacetyl-CoA; (S)-Lactaldehyde; Ethanol; Methylglyoxal; (R)-Lactaldehyde; (R)-2-Hydroxybutane-1,2,4-tricarboxylate; (R)-2-Ethylmalate; alpha-Isopropylmalate; Acetylenedicarboxylate; (R)-S-Lactoylglutathione; 2-Hydroxyethylenedicarboxylate; 2-(alpha-Hydroxyethyl)thiamine diphosphate; Acetyl adenylate; 2-Propylmalate; Enzyme N6-(lipoyl)lysine; Enzyme N6-(dihydrolipoyl)lysine; [Dihydrolipoyllysine-residue acetyltransferase] S-acetyldihydrolipoyllysine

Modules complete in this genome
* Phosphate acetyltransferase-acetate kinase pathway, acetyl-CoA => acetate (M00579)
* CAM (Crassulacean acid metabolism), dark (M00168)
* Pyruvate oxidation, pyruvate => acetyl-CoA (M00307)

Related pathways
* Glycolysis / Gluconeogenesis; Citrate cycle (TCA cycle); Fatty acid biosynthesis; Alanine, aspartate and glutamate metabolism; Glycine, serine and threonine metabolism; Valine, leucine and isoleucine biosynthesis; Lysine biosynthesis; Glyoxylate and dicarboxylate metabolism; Propanoate metabolism; Butanoate metabolism; Nicotinate and nicotinamide metabolism
